Glyoxylate Metabolism in Escherichia coli str. K-12 substr. MG1655
Subsystem of Ecoli_iJR904.glc.l3.old (SystemsBioinformatics/cbmpy), a genome-scale metabolic model of Escherichia coli str. K-12 substr. MG1655. It holds 5 reactions and 7 genes.

- Glyoxylate + H+ + NADH => Glycolate + NAD+ in the cytosol. Glycolate dehydrogenase (NAD) (EC 1.1.1.26, 1.1.1.29, 1.1.1.79), encoded by (ghrB) or (ghrA).
- Glyoxylate + H+ + NADPH => Glycolate + NADP+ in the cytosol. Glycolate dehydrogenase (NADP) (EC 1.1.1.26), encoded by (ghrB) or (ghrA).
- 2 Glyoxylate + H+ => 2-Hydroxy-3-oxopropanoate + CO2 in the cytosol. glyoxalate carboligase (EC 4.1.1.47), encoded by gcl.
- 2-Hydroxy-3-oxopropanoate + H+ + NADH => (R)-Glycerate + NAD+ in the cytosol. tartronate semialdehyde reductase (EC 1.1.1.60), encoded by (garR) or (glxR).
- ATP + (R)-Glycerate => 3-Phospho-D-glycerate + ADP + H+ in the cytosol. glycerate kinase (EC 2.7.1.31), encoded by (glxK) or (garK).